The Consensus Genome-Scale Metabolic Model of Yeast (hongzhonglu/digital_cell_course): Glyoxylate and dicarboxylate metabolism
Organism: Saccharomyces cerevisiae S288C
7 reactions and 3 genes.

- 2 hydrogen peroxide -> 2 H2O + oxygen in the cytoplasm. catalase (EC 1.11.1.6), encoded by CTT1. PMID 3536508. KEGG ID curated (PR #220)
- formate + NAD -> CO2 + NADH in the cytoplasm. formate dehydrogenase (EC 1.2.1.2), encoded by FDH1.
- ATP + CoA + Oxalate <-> AMP + diphosphate + Oxalyl-CoA in the peroxisome. oxalate:CoA ligase (AMP-forming) (EC 6.-.-.-), encoded by PCS60. added after new annotation (PR #142)
- H2O + 2-phosphoglycolate -> phosphate + glycolate in the cytoplasm. 2-phosphoglycolate phosphohydrolase (EC 3.1.3.18), no gene assigned. added after the Biolog update (PR #149); rhea:14369;2-phosphoglycolate_P Source
- 3-oxalomalate(3-) <-> glyoxylate + oxaloacetate in the cytoplasm. 3-oxalomalate glyoxylate-lyase (oxaloacetate-forming) (EC 4.1.3.13), no gene assigned. added after the Biolog update (PR #149); rhea:22032;3-oxalomalate(3-)_C Source
- CoA + H+ + 2-hydroxyglutarate <-> glyoxylate + H2O + propionyl-CoA in the cytoplasm. seed:rxn00681, no gene assigned. metabolites observed in metabolomics data (PR #156) | model.S(400,3932) curated (PR #222) | model.S(601,3932) curated (PR #222) | model.S(610,3932) curated (PR #222)
- glyoxylate + H2O + propionyl-CoA -> CoA + H+ + (2R,3S)-3-methylmalate in the cytoplasm. malate/beta-methylmalate synthase (EC 2.3.3.-), no gene assigned. metabolites observed in metabolomics data (PR #156)